Lactobacillus plantarum DOMLa (Tjmoutinho/Lactobacillus): Fatty acid biosynthesis
Organism: Lactiplantibacillus plantarum DOMLa
18 reactions and 5 genes.
The model file names no subsystems; reactions are grouped by the subsystem or pathway that their identifiers have in BiGG, VMH, KEGG or MetaCyc, so a group may be only a fragment of its pathway.

- NADH + 2 H+ + (2E)-Dodecenoyl-[acp] -> NAD + Dodecanoyl-ACP in the cytosol. Dodecanoyl-[acyl-carrier protein]:malonyl-CoA C-acyltransferase(decarboxylating, oxoacyl- and enoyl-reducing) (EC 1.3.1.9, 2.3.1.86), encoded by 1300221_._4_._peg_._1465.
- Dodecanoyl-ACP + Malonyl-acyl-carrierprotein- -> CO2 + 3-oxotetradecanoyl-acp + ACP in the cytosol. dodecanoyl-[acyl-carrier-protein]:malonyl-[acyl-carrier-protein] C-acyltransferase (decarboxylating) (EC 2.3.1.179, 2.3.1.180, 2.3.1.41), encoded by (1300221_._4_._peg_._1455 or 1300221_._4_._peg_._553) and 1300221_._4_._peg_._1459.
- CoA + H+ + hexadecanoyl-acp <-> Palmitoyl-CoA + ACP in the cytosol. [Acyl-carrier-protein] acetyltransferase, encoded by 1300221_._4_._peg_._1457.
- H+ + Malonyl-CoA + ACP <-> CoA + Malonyl-acyl-carrierprotein- in the cytosol. Malonyl-CoA:[acyl-carrier-protein] S-malonyltransferase (EC 2.3.1.39, 2.3.1.85, 2.3.1.86), encoded by 1300221_._4_._peg_._1457.
- Butyryl-ACP + Malonyl-acyl-carrierprotein- -> CO2 + 3-Oxohexanoyl-[acp] + ACP in the cytosol. butyryl-[acyl-carrier protein]:malonyl-[acyl-carrier-protein] C-acyltransferase (decarboxylating) (EC 2.3.1.179, 2.3.1.180, 2.3.1.41), encoded by (1300221_._4_._peg_._1455 or 1300221_._4_._peg_._553) and 1300221_._4_._peg_._1459.
- Acetyl-CoA + ACP <-> CoA + Acetyl-ACP in the cytosol. acetyl-CoA:[acyl-carrier-protein] S-acetyltransferase (EC 2.3.1.179, 2.3.1.180, 2.3.1.38), encoded by (1300221_._4_._peg_._1455 or 1300221_._4_._peg_._553) and 1300221_._4_._peg_._1459.
- Malonyl-acyl-carrierprotein- + Acetyl-ACP -> CO2 + Acetoacetyl-ACP + ACP in the cytosol. Acyl-[acyl-carrier-protein]:malonyl-[acyl-carrier-protein] C-acyltransferase (decarboxylating) (EC 2.3.1.179, 2.3.1.180, 2.3.1.41), encoded by (1300221_._4_._peg_._1455 or 1300221_._4_._peg_._553) and 1300221_._4_._peg_._1459.
- H+ + Hexanoyl-ACP + Malonyl-acyl-carrierprotein- -> CO2 + 3-oxooctanoyl-acp + ACP in the cytosol. hexanoyl-[acyl-carrier protein]:malonyl-[acyl-carrier-protein] C-acyltransferase (decarboxylating) (EC 2.3.1.179, 2.3.1.180, 2.3.1.41), encoded by (1300221_._4_._peg_._1455 or 1300221_._4_._peg_._553) and 1300221_._4_._peg_._1459.
- Decanoyl-ACP + Malonyl-acyl-carrierprotein- -> CO2 + 3-oxododecanoyl-acp + ACP in the cytosol. Decanoyl-[acyl-carrier protein]:malonyl-[acyl-carrier-protein] C-acyltransferase (decarboxylating) (EC 2.3.1.179, 2.3.1.180, 2.3.1.41), encoded by (1300221_._4_._peg_._1455 or 1300221_._4_._peg_._553) and 1300221_._4_._peg_._1459.
- Myristoyl-ACP + Malonyl-acyl-carrierprotein- -> CO2 + 3-oxohexadecanoyl-acp + ACP in the cytosol. Tetradecanoyl-[acyl-carrier protein]:malonyl-[acyl-carrier-protein] C-acyltransferase (decarboxylating) (EC 2.3.1.179, 2.3.1.180, 2.3.1.41), encoded by (1300221_._4_._peg_._1455 or 1300221_._4_._peg_._553) and 1300221_._4_._peg_._1459.
- Octanoyl-ACP + Malonyl-acyl-carrierprotein- -> CO2 + 3-oxodecanoyl-acp + ACP in the cytosol. Octanoyl-[acyl-carrier protein]:malonyl-[acyl-carrier-protein] C-acyltransferase (decarboxylating) (EC 2.3.1.179, 2.3.1.180, 2.3.1.41), encoded by (1300221_._4_._peg_._1455 or 1300221_._4_._peg_._553) and 1300221_._4_._peg_._1459.
- NADH + 2 H+ + (2E)-Decenoyl-[acp] -> NAD + Decanoyl-ACP in the cytosol. Decanoyl-[acyl-carrier protein]:malonyl-CoA C-acyltransferase(decarboxylating, oxoacyl- and enoyl-reducing) (EC 1.3.1.9, 2.3.1.86), encoded by 1300221_._4_._peg_._1465.
- NADH + 2 H+ + But-2-enoyl-[acyl-carrier protein] -> NAD + Butyryl-ACP in the cytosol. Butyryl-[acyl-carrier protein]:malonyl-CoA C-acyltransferase(decarboxylating, oxoacyl- and enoyl-reducing) (EC 1.3.1.9, 2.3.1.86), encoded by 1300221_._4_._peg_._1465.
- NADH + H+ + (2E)-Octadecenoyl-[acp] <-> NAD + Stearoyl-[acyl-carrier protein] in the cytosol. rxn07579 (EC 1.3.1.-, 1.3.1.9), encoded by 1300221_._4_._peg_._1465.
- NADH + H+ + (2E)-Octenoyl-[acp] -> NAD + Octanoyl-ACP in the cytosol. Octanoyl-[acyl-carrier protein]:malonyl-CoA C-acyltransferase(decarboxylating, oxoacyl- and enoyl-reducing) (EC 1.3.1.9, 2.3.1.86), encoded by 1300221_._4_._peg_._1465.
- NADH + H+ + (2E)-Hexadecenoyl-[acp] -> NAD + hexadecanoyl-acp in the cytosol. Hexadecanoyl-[acyl-carrier protein]:malonyl-CoA C-acyltransferase(decarboxylating, oxoacyl- and enoyl-reducing) (EC 1.3.1.9, 2.3.1.86), encoded by 1300221_._4_._peg_._1465.
- NADH + 2 H+ + (2E)-Tetradecenoyl-[acp] -> NAD + Myristoyl-ACP in the cytosol. Tetradecanoyl-[acyl-carrier protein]:malonyl-CoA C-acyltransferase(decarboxylating, oxoacyl- and enoyl-reducing) (EC 1.3.1.9, 2.3.1.86), encoded by 1300221_._4_._peg_._1465.
- NADH + H+ + (2E)-Hexenoyl-[acp] -> NAD + Hexanoyl-ACP in the cytosol. Hexanoyl-[acyl-carrier protein]:malonyl-CoA C-acyltransferase(decarboxylating, oxoacyl- and enoyl-reducing) (EC 1.3.1.9, 2.3.1.86), encoded by 1300221_._4_._peg_._1465.

Genes: 1300221_._4_._peg_._1455, 1300221_._4_._peg_._553, 1300221_._4_._peg_._1459, 1300221_._4_._peg_._1465, 1300221_._4_._peg_._1457